Bacteroides sp. 20_3 (Tharos-ux/miscoto_tp): Fructose and mannose metabolism
Organism: Parabacteroides sp. 20_3
11 reactions and 17 genes.

reaction | equation | compartment | EC | gene rule | PMID
FBA2: D-Fructose 1-phosphate D-glyceraldehyde-3-phosphate-lyase | D-Fructose 1-phosphate ⇌ Dihydroxyacetone phosphate + D-Glyceraldehyde | cytosol | 4.1.2.13 | 0000000.0.peg.1890 | -
RMPA: Rhamnulose-1-phosphate aldolase | L-Rhamnulose 1-phosphate ⇌ Dihydroxyacetone phosphate + (S)-lactaldehyde | cytosol | 4.1.2.19 | 0000000.0.peg.2436 | -
MAN1PT2: mannose-1-phosphate guanylyltransferase (GDP) | H+ + GDP + D-Mannose 1-phosphate → phosphate + GDP-alpha-D-mannose(2-) | cytosol | 2.7.7.22 | 0000000.0.peg.304 or 0000000.0.peg.4819 | -
GMAND: GDP-D-mannose dehydratase | GDP-alpha-D-mannose(2-) → H2O + GDP-4-dehydro-6-deoxy-alpha-D-mannose(2-) | cytosol | 4.2.1.47 | 0000000.0.peg.3138 | -
GFUCS: GDP-L-fucose synthase | H+ + NADPH + GDP-4-dehydro-6-deoxy-alpha-D-mannose(2-) → NADP+ + GDP-L-fucose(2-) | cytosol | 1.1.1.271 | 0000000.0.peg.1407 or 0000000.0.peg.305 or 0000000.0.peg.3139 or 0000000.0.peg.688 | -
PMANM: phosphomannomutase | D-Mannose 1-phosphate ⇌ D-Mannose 6-phosphate | cytosol | 5.4.2.8 | 0000000.0.peg.1600 | -
MAN6PI: mannose-6-phosphate isomerase | D-Mannose 6-phosphate ⇌ D-Fructose 6-phosphate | cytosol | 5.3.1.8 | 0000000.0.peg.1566 | -
RMI: L-rhamnose isomerase | L-Rhamnose ⇌ L-Rhamnulose | cytosol | 5.3.1.14 | 0000000.0.peg.2434 | -
RMK: rhamnulokinase | ATP + L-Rhamnulose → H+ + ADP + L-Rhamnulose 1-phosphate | cytosol | 2.7.1.5 | 0000000.0.peg.2433 | -
XYLI2: xylose isomerase | D-glucose ⇌ D-Fructose | cytosol | 5.3.1.5 | 0000000.0.peg.3013 | -
HEX7: hexokinase (D-fructose:ATP) | ATP + D-Fructose → H+ + ADP + D-Fructose 6-phosphate | cytosol | 2.7.1.1 | 0000000.0.peg.2207 or 0000000.0.peg.250 or 0000000.0.peg.4161 | -